2702.463 (emmamglass/bacterialvaginosis_interactions): Valine, leucine and isoleucine biosynthesis
Organism: Gardnerella vaginalis
3 reactions and 3 genes.
The model file names no subsystems; reactions are grouped by the subsystem or pathway that their identifiers have in BiGG, VMH, KEGG or MetaCyc, so a group may be only a fragment of its pathway.
The model names genes by KEGG entries, such as gvg:HMPREF0421_20798. These are probably homologs, not this organism's own genes.

1. Valine--Pyruvate Aminotransferase, EC 2.6.1.66
   L-Valine + Pyruvate <=> 3-Methyl-2-oxobutanoate + L-Alanine  (cytosol)
   Genes: gvg:HMPREF0421_20798 or gvh:HMPREF9231_0108

2. Acetolactate Synthase, EC 2.2.1.6
   Pyruvate + H+ + 2-Oxobutyrate <=> CO2 + 2-Aceto-2-hydroxybutanoate  (cytosol)
   Genes: gvh:HMPREF9231_0674

3. (S)-2-acetolactate pyruvate-lyase (carboxylating), EC 2.2.1.6, 4.1.3.18
   2 Pyruvate + H+ => CO2 + (2S)-2-hydroxy-2-methyl-3-oxobutanoate  (cytosol)
   Genes: gvh:HMPREF9231_0674

Genes: gvg:HMPREF0421_20798, gvh:HMPREF9231_0108, gvh:HMPREF9231_0674